Alanine, aspartate and glutamate metabolism in [Ruminococcus] torques (metagenomic species pangenome msp_0126)
Subsystem of Gut microbiome atlas model msp_0126, a genome-scale metabolic model of [Ruminococcus] torques (metagenomic species pangenome msp_0126). It holds 17 reactions.
The model file names no subsystems; reactions are grouped by the subsystem or pathway that their identifiers have in BiGG, VMH, KEGG or MetaCyc, so a group may be only a fragment of its pathway.

1. 2-Oxoglutaramate amidohydrolase, EC 3.5.1.3
   H2O + 2-Oxoglutaramate → NH3 + 2-Oxoglutarate  (cytosol)

2. L-Glutamate:NADP+ oxidoreductase (transaminating), EC 1.4.1.13
   NADPH + 2-Oxoglutarate + L-Glutamine + H+ → NADP + 2 L-Glutamate  (cytosol)

3. L-Glutamate:ammonia ligase (ADP-forming), EC 6.3.1.2
   ATP + NH3 + L-Glutamate → ADP + Phosphate + L-Glutamine + H+  (cytosol)

4. L-Glutamine amidohydrolase, EC 3.5.1.2, 3.5.1.38, 6.3.5.5
   H2O + L-Glutamine → NH3 + L-Glutamate  (cytosol)

5. L-Alanine:2-oxoglutarate aminotransferase, EC 2.6.1.2
   2-Oxoglutarate + L-Alanine ⇌ Pyruvate + L-Glutamate  (cytosol)

6. L-Alanine:glyoxylate aminotransferase, EC 2.6.1.44
   L-Alanine + Glyoxalate ⇌ Pyruvate + Glycine  (cytosol)

7. L-Aspartate:2-oxoglutarate aminotransferase, EC 2.6.1.1
   2-Oxoglutarate + L-Aspartate ⇌ L-Glutamate + Oxaloacetate  (cytosol)

8. 4-Aminobutanoate:2-oxoglutarate aminotransferase, EC 2.6.1.19
   2-Oxoglutarate + GABA ⇌ L-Glutamate + 4-Oxobutanoate  (cytosol)

9. L-aspartate:L-glutamine amido-ligase (AMP-forming), EC 6.3.5.4
   H2O + ATP + L-Aspartate + L-Glutamine → PPi + AMP + L-Glutamate + L-Asparagine  (cytosol)

10. L-Asparagine amidohydrolase, EC 3.5.1.1, 3.5.1.38
   H2O + L-Asparagine → NH3 + L-Aspartate  (cytosol)

11. L-Aspartic acid:oxygen oxidoreductase (deaminating), EC 1.4.3.2, 1.4.3.16
   H2O + O2 + L-Aspartate → NH3 + H2O2 + Oxaloacetate  (cytosol)

12. L-Aspartate:ammonia ligase (AMP-forming), EC 6.3.1.1
   ATP + NH3 + L-Aspartate → PPi + AMP + L-Asparagine  (cytosol)

13. L-Citrulline:L-aspartate ligase (AMP-forming), EC 6.3.4.5
   ATP + L-Aspartate + Citrulline ⇌ PPi + AMP + L-Argininosuccinate  (cytosol)

14. N-(L-Argininosuccinate) arginie-lyase, EC 4.3.2.1
   L-Argininosuccinate → L-Arginine + Fumarate  (cytosol)

15. L-Glutamine:D-fructose-6-phosphate aminotransferase (hexose, EC 2.6.1.16
   L-Glutamine + D-fructose-6-phosphate → L-Glutamate + D-Glucosamine phosphate  (cytosol)

16. L-Glutamate:NADP+ oxidoreductase (deaminating), EC 1.4.1.3, 1.4.1.4
   NADPH + NH3 + 2-Oxoglutarate + H+ → H2O + NADP + L-Glutamate  (cytosol)

17. 2-Oxosuccinamate amidohydrolase, EC 3.5.1.3
   H2O + 2-Oxosuccinamate → NH3 + Oxaloacetate  (cytosol)